Polyketide sugar unit biosynthesis in Sinorhizobium medicae (strain WSM419)
Subsystem of Path2Models BMID000000141224, a genome-scale metabolic model of Sinorhizobium medicae (strain WSM419). It holds 4 reactions and 17 genes.
The model assigns no subsystems; reactions are grouped by the KEGG pathway of their KEGG reaction, so a group may be only a fragment of its pathway. Arrows are two-way because the pipeline did not curate directions.

reaction | equation | compartment | EC | gene rule | PMID
MNXR19172_i: dTDP-6-deoxy-L-talose:NADP+ 4-oxidoreductase | H(+) + dTDP-4-dehydro-6-deoxy-L-mannose(2-) + NADPH ⇌ NADP(+) + dTDP-6-deoxy-beta-L-mannose | intracellular | 1.1.1.133, 1.1.1.134 | Smed_4724 or Smed_4811 or MetaCyc_GJAL_4786_MONOMER or MetaCyc_GJAL_4873_MONOMER | -
MNXR20325_i: dTDP-4-dehydro-6-deoxy-D-glucose 3,5-epimerase | dTDP-4-dehydro-6-deoxy-L-mannose(2-) ⇌ dTDP-4-dehydro-6-deoxy-alpha-D-glucose | intracellular | 5.1.3.13 | Smed_4722 or Smed_4813 or MetaCyc_GJAL_4784_MONOMER or MetaCyc_GJAL_4875_MONOMER | -
MNXR5009_i: dTDPglucose 4,6-hydro-lyase | H2O + dTDP-4-dehydro-6-deoxy-alpha-D-glucose ⇌ dTDP-alpha-D-glucose | intracellular | 4.2.1.46 | Smed_3673 or Smed_3893 or Smed_4723 or Smed_4812 or MetaCyc_GJAL_4785_MONOMER | -
MNXR31449_i: dTTP:alpha-D-glucose-1-phosphate thymidylyltransferase | H(+) + diphosphate(3-) + dTDP-alpha-D-glucose ⇌ H(+) + dTTP(3-) + alpha-D-glucose 1-phosphate(2-) | intracellular | 2.7.7.24, 2.7.7.33 | Smed_4721 or Smed_4814 or MetaCyc_GJAL_4783_MONOMER or MetaCyc_GJAL_4876_MONOMER | -